Results_151012_glucose_0.25_iMM904_NADcorrected_1127_FTHFLm_YPD (tlawrence3/Tasmanian-Devil): Reactions with no subsystem
Organism: Saccharomyces cerevisiae S288C
4 reactions and 3 genes.

1. R_ALCD2if
   Ethanol + Nicotinamide adenine dinucleotide -> Acetaldehyde + H + Nicotinamide adenine dinucleotide reduced  (cytosol)
   Genes: ADH2 [YMR303C]

2. R_G5SADr
   L Glutamate 5 semialdehyde <-> 1 Pyrroline 5 carboxylate + H2O + H  (cytosol)

3. R_GLUDyi
   2_Oxoglutarate + H + Nicotinamide adenine dinucleotide phosphate reduced + Ammonium -> L_Glutamate + H2O + Nicotinamide adenine dinucleotide phosphate  (cytosol)
   Genes: GDH1 [YOR375C] or GDH3 [YAL062W]

4. R_TMPKr
   ATP + Thiamin_monophosphate <-> ADP + Thiamine_diphosphate  (cytosol)